One subsystem of Klebsiella_pneumoniae_MGH_78578_SEED_model (yw595/SEED), a genome-scale metabolic model of Klebsiella pneumoniae subsp. pneumoniae MGH 78578: 4 reactions and 9 genes.

- ATP + Acetate + H+ ⇌ ADP + Acetylphosphate in the cytosol. ATP:acetate phosphotransferase (EC 2.7.2.15), encoded by peg.2696.
- NAD + Ethanol ⇌ NADH + H+ + Acetaldehyde in the cytosol. Ethanol:NAD+ oxidoreductase (EC 1.1.1.1), encoded by (peg.1865) or (peg.2216) or (peg.2451) or (peg.3532) or (peg.4063 and peg.4064) or (peg.4698).
- NAD + CoA + Acetaldehyde ⇌ NADH + Acetyl-CoA + H+ in the cytosol. acetaldehyde:NAD+ oxidoreductase (CoA-acetylating) (EC 1.2.1.10), encoded by peg.2216.
- Phosphate + Oxaloacetate + 2 H+ ⇌ H2O + CO2 + Phosphoenolpyruvate in the cytosol. Orthophosphate:oxaloacetate carboxyl-lyase (phosphorylating) (EC 4.1.1.31), encoded by peg.4287.

Subsystem: Fermentations: Mixed acid